Organism: Mus musculus
Category: Metabolic
Propagated by homology from PW033769

Reactions among these elements
1. Dihydroxyacetone phosphate + NADH => Glycerol 3-phosphate + NAD; catalyst: Glycerol-3-phosphate dehydrogenase [NAD(+)], cytoplasmic (Gpd1)
2. Palmitoleyl-CoA + Glycerol 3-phosphate => Coenzyme A + LysoPA(16:1(9Z)/0:0); catalyst: Glycerol-3-phosphate acyltransferase (Gpam), glycerol-3-phosphate acyltransferase
3. LysoPA(16:1(9Z)/0:0) + Eicosadienoyl-CoA => Coenzyme A + PA(16:1(9Z)/20:2(11Z,14Z)); catalyst: 1-Acyl-sn-glycerol-3-phosphate acyltransferase (Agpat2)
4. PA(16:1(9Z)/20:2(11Z,14Z)) + Water => DG(16:1(9Z)/20:2(11Z,14Z)/0:0) + Phosphate; catalyst: Phosphatidate phosphatase (Lpin1)
5. DG(16:1(9Z)/20:2(11Z,14Z)/0:0) + γ-Linolenoyl-CoA => TG(16:1(9Z)/20:2(11Z,14Z)/18:3(6Z,9Z,12Z)) + Coenzyme A; catalyst: Diacylglycerol O-acyltransferase

Proteins
Glycerol-3-phosphate dehydrogenase [NAD(+)], cytoplasmic (Gpd1, P13707); Glycerol-3-phosphate dehydrogenase [NAD(+)], cytoplasmic (Gpd1, Q5DTS5); Glycerol-3-phosphate acyltransferase; 1-acyl-sn-glycerol-3-phosphate acyltransferase

Genes in the diagram
Gpam, Agpat1, Lpin1, Dgat1

Metabolites
Coenzyme A; DG(16:1(9Z)/20:2(11Z,14Z)/0:0); Dihydroxyacetone phosphate; Eicosadienoyl-CoA; Glycerol 3-phosphate; Hydrogen Ion; LysoPA(16:1(9Z)/0:0); NAD; NADH; PA(16:1(9Z)/20:2(11Z,14Z)); Palmitoleyl-CoA; Phosphate; TG(16:1(9Z)/20:2(11Z,14Z)/18:3(6Z,9Z,12Z)); Water; γ-Linolenoyl-CoA

Summary
A triglyceride (TG, triacylglycerol, TAG, or triacylglyceride) is an ester derived from glycerol and three fatty acids. Triglycerides are the main constituents of body fat in humans and other animals, as well as vegetable fat. They are also present in the blood to enable the bidirectional transference of adipose fat and blood glucose from the liver, and are a major component of human skin oils. (Wikipedia) De novo biosynthesis of triglycerides is also known as the phosphatidic acid pathway, and it is mainly associated with the liver and adipose tissue. All membrane-localized enzymes are coloured dark green in the image. First, dihydroxyacetone phosphate (or glycerone phosphate) from glycolysis is used by the cytosolic enzyme glycerol-3-phosphate dehydrogenase [NAD(+)] to synthesize sn-glycerol 3-phosphate. Second, the mitochondrial outer membrane enzyme glycerol-3-phosphate acyltransferase esterifies an acyl-group to the sn-1 position of sn-glycerol 3-phosphate to form 1-acyl-sn-glycerol 3-phosphate (lysophosphatidic acid or LPA). The next three steps are localized to the endoplasmic reticulum membrane. The enzyme 1-acyl-sn-glycerol-3-phosphate acyltransferase converts LPA into phosphatidic acid (1,2-diacyl-sn-glycerol 3-phosphate) by esterifying an acyl-group to the sn-2 position of the glycerol backbone. Next, magnesium-dependent phosphatidate phosphatase catalyzes the conversion of phosphatidic acid into diacylglycerol. Last, the enzyme diacylglycerol O-acyltransferase synthesizes triacylglycerol from diacylglycerol and a fatty acyl-CoA.

Pathway: De Novo Triacylglycerol Biosynthesis TG(16:1(9Z)/20:2(11Z,14Z)/18:3(6Z,9Z,12Z)) (PW141818)